One subsystem of AGORA2 Clostridium perfringens ATCC 13124, a genome-scale metabolic model of Clostridium perfringens ATCC 13124, version 2.01: 14 reactions and 17 genes.

reaction | equation | compartment | EC | gene rule | PMID
Deoxyribokinase | ATP + 2-deoxy-D-ribose -> 2-deoxy-D-ribose 5-phosphate(2-) + ADP + H+ | cytosol | 2.7.1.15 | g.203.peg.360 | -
2-Deoxy-D-ribose-5-phosphate acetaldehyde-lyase | 2-deoxy-D-ribose 5-phosphate(2-) <-> Acetaldehyde + Glyceraldehyde 3-phosphate | cytosol | 4.1.2.4 | g.203.peg.1921 | -
2-dehydro-3-deoxy-D-gluconate-6-phosphate | 2-Dehydro-3-deoxy-D-gluconate 6-phosphate <-> Glyceraldehyde 3-phosphate + Pyruvate | cytosol | 4.1.2.14 | 195103.1.376_1.peg | -
Transaldolase | Glyceraldehyde 3-phosphate + Sedoheptulose 7-phosphate <-> D-Erythrose 4-phosphate + D-Fructose 6-phosphate | cytosol | 2.2.1.2 | 195103.1.658_41.peg | -
Sedoheptulose 1,7-bisphosphate D-glyceraldehyde-3-phosphate-lyase | Sedoheptulose 1,7-bisphosphate <-> Dihydroxyacetone phosphate + D-Erythrose 4-phosphate | cytosol | 4.1.2.13 | g.203.peg.716 | -
Transketolase | D-Erythrose 4-phosphate + D-xylulose 5-phosphate(2-) <-> D-Fructose 6-phosphate + Glyceraldehyde 3-phosphate | cytosol | 2.2.1.1 | 195103.1.273_44.peg or 195103.1.274_43.peg | -
Transketolase | alpha-D-Ribose 5-phosphate + D-xylulose 5-phosphate(2-) <-> Glyceraldehyde 3-phosphate + Sedoheptulose 7-phosphate | cytosol | 2.2.1.1 | 195103.1.273_44.peg or 195103.1.274_43.peg | -
ATPSedoheptulose 7-phosphate 1-phosphotransferase | ATP + Sedoheptulose 7-phosphate -> ADP + H+ + Sedoheptulose 1,7-bisphosphate | cytosol | 2.7.1.11 | (g.203.peg.2010 or g.203.peg.270) or g.203.peg.2480 | -
2-Deoxy-D-Ribose 1-Phosphate 1, 5-Phosphomutase Ec:5.4.2.7 | 2-Deoxy-D-ribose 1-phosphate <-> 2-deoxy-D-ribose 5-phosphate(2-) | cytosol | 5.4.2.7 | g.203.peg.2772 | -
Phosphopentomutase | alpha-D-Ribose 1-phosphate <-> alpha-D-Ribose 5-phosphate | cytosol | 5.4.2.-, 5.4.2.2, 5.4.2.7 | g.203.peg.2772 | -
Phosphoribosylpyrophosphate Synthetase | ATP + alpha-D-Ribose 5-phosphate <-> AMP + H+ + 5-Phospho-alpha-D-ribose 1-diphosphate | cytosol | 2.7.6.1 | g.203.peg.11 or g.203.peg.1979 | -
Ribokinase | ATP + D-ribose -> ADP + H+ + alpha-D-Ribose 5-phosphate | cytosol | 2.7.1.15 | g.203.peg.360 | -
D-Ribulokinase | ATP + D-ribulose -> ADP + H+ + D-ribulose 5-phosphate(2-) | cytosol | 2.7.1.47 | g.203.peg.717 | -
Ribulose 5-Phosphate 3-Epimerase | D-ribulose 5-phosphate(2-) <-> D-xylulose 5-phosphate(2-) | cytosol | 5.1.3.1 | g.203.peg.1157 or (g.203.peg.2702 or g.203.peg.2765) | -

Genes: g.203.peg.360, g.203.peg.1921, 195103.1.376_1.peg, g.203.peg.716, g.203.peg.2010, g.203.peg.270, g.203.peg.2480, g.203.peg.2772, g.203.peg.11, g.203.peg.1979, g.203.peg.717, g.203.peg.1157, g.203.peg.2702, g.203.peg.2765, 195103.1.658_41.peg, 195103.1.273_44.peg, 195103.1.274_43.peg

Subsystem: Pentose phosphate pathway